Gemmata_massiliana (AuReMe/HoloInteract): methyl-coenzyme M oxidation to CO2
Organism: Gemmata massiliana
3 reactions and 6 genes.

1. methenyltetrahydromethanopterin cyclohydrolase
   5,10-methenyl-tetrahydrosarcinapterin + H2O <=> 5-formyl-tetrahydrosarcinapterin + H+  (cytosol)
   Genes: SOIL9_RS28915

2. formylmethanofuran--tetrahydromethanopterin N-formyltransferase
   a methanofuran + 5-formyl-tetrahydrosarcinapterin <=> a formylmethanofuran + tetrahydrosarcinapterin + H+  (cytosol)
   Genes: (SOIL9_RS15965) or (SOIL9_RS34895)

3. formylmethanofuran dehydrogenase subunit C
   2 an oxidized ferredoxin [iron-sulfur] cluster + a formylmethanofuran + H2O <=> 2 a reduced ferredoxin [iron-sulfur] cluster + a methanofuran + CO2 + H+  (cytosol)
   Genes: (SOIL9_RS34970) or (SOIL9_RS29790) or (SOIL9_RS23630)

Genes: SOIL9_RS34970, SOIL9_RS29790, SOIL9_RS23630, SOIL9_RS15965, SOIL9_RS34895, SOIL9_RS28915